Terpenoid backbone biosynthesis in Butyrivibrio sp. CAG:318
Subsystem of 1262761.0 (lanl/friendlyNets), a genome-scale metabolic model of Butyrivibrio sp. CAG:318. It holds 13 reactions and 8 genes.
The model file names no subsystems; reactions are grouped by the subsystem or pathway that their identifiers have in BiGG, VMH, KEGG or MetaCyc, so a group may be only a fragment of its pathway.

1. 1-Deoxy-D-xylulose-5-phosphate isomeroreductase (rxn03958_c0), EC 1.1.1.267
   2-C-methyl-D-erythritol4-phosphate + NADP ⇌ 1-deoxy-D-xylulose5-phosphate + NADPH + H+  (cytosol)
   Genes: CDC39327.1

2. CTP: 2-C-Methyl-D-erythritol 4-phosphate cytidylyltransferase (rxn03907_c0), EC 2.7.7.60
   CTP + 2-C-methyl-D-erythritol4-phosphate → PPi + 4--cytidine5-diphospho-2-C-methyl-D-erythritol  (cytosol)
   Genes: CDC38187.1 or CDC38336.1

3. ATP:4-(Cytidine 5'-diphospho)-2-C-methyl-D-erythritol 2-phosphotransferase (rxn03908_c0), EC 2.7.1.148
   4--cytidine5-diphospho-2-C-methyl-D-erythritol + ATP → ADP + H+ + 2-phospho-4--cytidine5-diphospho-2-C-methyl-D-erythritol  (cytosol)
   Genes: CDC39820.1

4. 2-Phospho-4-(cytidine 5'-diphospho)-2-C-methyl-D-erythritol CMP-lyase (cyclizing) (rxn03910_c0), EC 4.6.1.12
   2-phospho-4--cytidine5-diphospho-2-C-methyl-D-erythritol ⇌ 2-C-methyl-D-erythritol2-4-cyclodiphosphate + CMP  (cytosol)
   Genes: CDC36989.1

5. (E)-4-hydroxy-3-methylbut-2-en-1-yl-diphosphate:oxidized ferredoxinoxidoreductase (hydrating) (rxn14070_c0), EC 1.17.7.1
   2 H+ + 2-C-methyl-D-erythritol2-4-cyclodiphosphate + 2 Reducedferredoxin → H2O + 1-Hydroxy-2-methyl-2-butenyl 4-diphosphate + 2 Oxidizedferredoxin  (cytosol)

6. 1-hydroxy-2-methyl-2-(E)-butenyl 4-diphosphate reductase (dmpp) (rxn08352_c0), EC 1.17.1.2
   1-Hydroxy-2-methyl-2-butenyl 4-diphosphate + NADH + H+ → DMAPP + H2O + NAD  (cytosol)
   Genes: CDC39694.1

7. Dimethylallyl-diphosphate:isopentenyl-diphosphate (rxn01213_c0), EC 2.5.1.1
   Isopentenyldiphosphate + DMAPP → PPi + H+ + Geranyldiphosphate  (cytosol)

8. Geranyl-diphosphate:isopentenyl-diphosphate geranyltrans-transferase (rxn01466_c0), EC 2.5.1.10
   Geranyldiphosphate + Isopentenyldiphosphate → PPi + H+ + Farnesyldiphosphate  (cytosol)
   Genes: CDC36708.1

9. (2E,6E)-farnesyl-diphosphate:isopentenyl-diphosphate farnesyltranstransferase (adding 4 isopentenyl units) (rxn16108_c0), EC 2.5.1.30
   4 Isopentenyldiphosphate + Farnesyldiphosphate → 4 PPi + 4 H+ + all-trans-Heptaprenyl diphosphate  (cytosol)
   Genes: CDC39682.1

10. isopentenyl-diphosphate:NAD(P)+ oxidoreductase (rxn04113_c0), EC 1.17.1.2
   NADPH + H+ + 1-Hydroxy-2-methyl-2-butenyl 4-diphosphate → H2O + NADP + Isopentenyldiphosphate  (cytosol)
   Genes: CDC39694.1

11. (2E,6E)-farnesyl-diphosphate:isopentenyl-diphosphate cistransferase (adding 8 isopentenyl units) (rxn04308_c0), EC 2.5.1.31
   7 Isopentenyldiphosphate + trans,trans,cis-Geranylgeranyl diphosphate → 7 PPi + 7 H+ + Bactoprenyl diphosphate  (cytosol)

12. S-Adenosyl-L-methionine:protein-C-terminal-S-farnesyl-L-cysteine O-methyltransferase (rxn06710_c0), EC 2.1.1.100
   Protein C-terminal S-farnesyl-L-cysteine methyl ester + S-Adenosyl-homocysteine → Protein C-terminal S-farnesyl-L-cysteine + S-Adenosyl-L-methionine  (cytosol)

13. prenylcycteine methylesterase (rxn16687_c0), EC 3.1.1.-
   H+ + Methanol + Protein C-terminal S-farnesyl-L-cysteine → H2O + Protein C-terminal S-farnesyl-L-cysteine methyl ester  (cytosol)

Genes: CDC39327.1, CDC36989.1, CDC39820.1, CDC39694.1, CDC38187.1, CDC38336.1, CDC36708.1, CDC39682.1